Generated by homology with MetaCyc database (JunGeng/Microbiota-D3): L-isoleucine biosynthesis II
Organism: Ruminococcus sp. 5
4 reactions and 11 genes.

1. 2,3-dihydroxy-3-methylvalerate hydro-lyase;(R)-2,3-dihydroxy-3-methylpentanoate dehydratase;dihydroxy-acid dehydratase (DIHYDROXYMETVALDEHYDRAT-RXN), EC 4.2.1.9
   (R)-2,3-dihydroxy-3-methylpentanoate -> (S)-3-methyl-2-oxopentanoate + H2O  (system)
   Genes: WP_008703486.1 or WP_008705235.1
   Rhea 27695; KEGG R05070

2. (S)-2-aceto-2-hydroxybutanoate synthase;acetohydroxybutanoate synthase;pyruvate:2-oxobutanoate acetaldehydetransferase (decarboxylating) (ACETOOHBUTSYN-RXN), EC 2.2.1.6
   2-oxobutanoate + H+ + pyruvate -> (S)-2-aceto-2-hydroxybutanoate + CO2  (system)
   Genes: WP_008703485.1 or WP_008704845.1 or WP_008705384.1 or WP_008706797.1 or WP_008706798.1
   Rhea 27655; KEGG R08648

3. (R)-2-methylmalate hydro-lyase (2-methylmaleate-forming) (R-2-METHYLMALATE-DEHYDRATASE-RXN), EC 4.2.1.35
   (R)-citramalate <-> citraconate + H2O  (system)
   Genes: WP_008708260.1 or WP_008708261.1 or WP_008708262.1 or WP_008708263.1
   Rhea 22332; KEGG R03896

4. beta-methyl-D-malate hydro-lyase (2-methylmaleate-forming) (RXN-7744)
   citraconate + H2O -> (2R,3S)-3-methylmalate  (system)
   Genes: WP_008708260.1 or WP_008708261.1 or WP_008708262.1 or WP_008708263.1
   Rhea 42425; KEGG R03898

Genes: WP_008703486.1, WP_008705235.1, WP_008703485.1, WP_008704845.1, WP_008705384.1, WP_008706797.1, WP_008706798.1, WP_008708260.1, WP_008708261.1, WP_008708262.1, WP_008708263.1